SRR9206140.asm1 (Gibbons-Lab/2021_microbiome_course_data): Selenoamino acid metabolism
Organism: an organism or community that the file does not name
6 reactions and 6 genes.
The model file names no subsystems; reactions are grouped by the subsystem or pathway that their identifiers have in BiGG, VMH, KEGG or MetaCyc, so a group may be only a fragment of its pathway.

reaction | equation | compartment | EC | gene rule | PMID
Se-Adenosylselenohomocysteine hydrolase | H2O + Se-Adenosylselenohomocysteine => Adenosine + Selenohomocysteine | cytosol | 3.3.1.1 | k141_87_21 | -
Se-Adenosylselenohomocysteine hydrolase | H2O + Se-Adenosylselenohomocysteine <=> Adenosine + Selenohomocysteine | cytosol | 3.3.1.1 | k141_87_21 | -
Selenate adenylyltransferase | ATP + H+ + Selenate => Adenylylselenate + Diphosphate | cytosol | 2.7.7.4 | k141_0_78 or (k141_0_79 and k141_0_80) | -
Adenylyl-selenate kinase | Adenylylselenate + ATP => 3'-Phosphoadenylylselenate + ADP + H+ | cytosol | 2.7.1.25 | k141_0_78 or (k141_0_79 and k141_0_80) | -
O3-Acetyl-L-serine acetate-lyase (adding hydrogen sulfide), cytosol | O-Acetyl-L-serine + Selenide => Acetate + Selenocysteine | cytosol | 2.5.1.47 | k141_93_20 | -
Selenocysteine lyase (nadph) | Nicotinamide adenine dinucleotide phosphate - reduced + Selenocysteine => L-Alanine + Nicotinamide adenine dinucleotide phosphate + Selenide | cytosol | - | k141_95_26 | -